One subsystem of Model Exported from COBRA Toolbox (hongzhonglu/yeast_GEM_multi_omics_analysis), a genome-scale metabolic model of Saccharomyces cerevisiae S288C: 106 reactions and 22 genes.

1. 3-hexaprenyl-4,5-dihydroxybenzoate transport
   3-hexaprenyl-4,5-dihydroxybenzoic acid (s_0212) <=> 3-hexaprenyl-4,5-dihydroxybenzoic acid (s_0213)  (cytoplasm)

2. ADP/ATP transporter
   ADP (s_0394) + ATP (s_0437) <=> ADP (s_0397) + ATP (s_0434)  (cytoplasm)
   Genes: PET9 or AAC3 or AAC1

3. coenzyme A transport
   CoA (s_0529) => CoA (s_0532)  (cytoplasm)
   Genes: LEU5

4. D-lactate transport
   (R)-lactate (s_0025) + H+ (s_0794) => (R)-lactate (s_0027) + H+ (s_0799)  (cytoplasm)

5. D-lactate/pyruvate antiport
   (R)-lactate (s_0025) + pyruvate (s_1401) <=> (R)-lactate (s_0027) + pyruvate (s_1399)  (cytoplasm)

6. iron (II) transport
   iron(2+) (s_0924) => iron(2+) (s_0926)  (cytoplasm)
   Genes: MRS3 or MRS4

7. isopentenyl diphosphate transport
   isopentenyl diphosphate (s_0943) <=> isopentenyl diphosphate (s_0945)  (cytoplasm)

8. L-glutamate transport
   L-glutamate (s_0991) => L-glutamate (s_0993)  (cytoplasm)
   Genes: AGC1

9. malate transport
   (S)-malate (s_0066) + phosphate (s_1326) => (S)-malate (s_0068) + phosphate (s_1322)  (cytoplasm)
   Genes: DIC1

10. ornithine transport
   H+ (s_0794) + ornithine (s_1268) => H+ (s_0799) + ornithine (s_1266)  (cytoplasm)
   Genes: ORT1

11. oxaloacetate transport
   H+ (s_0794) + oxaloacetate (s_1271) => H+ (s_0799) + oxaloacetate (s_1273)  (cytoplasm)
   Genes: OAC1

12. pentaprenyl diphosphate transport
   pentaprenyl diphosphate (s_1311) <=> pentaprenyl diphosphate (s_1313)  (cytoplasm)

13. phosphate transport
   H+ (s_0794) + phosphate (s_1322) => H+ (s_0799) + phosphate (s_1326)  (cytoplasm)
   Genes: PIC2 or MIR1

14. succinate transport
   phosphate (s_1326) + succinate (s_1458) => phosphate (s_1322) + succinate (s_1460)  (cytoplasm)
   Genes: DIC1

15. succinate-fumarate transport
   fumarate (s_0727) + succinate (s_1458) => fumarate (s_0725) + succinate (s_1460)  (cytoplasm)
   Genes: SFC1

16. 2-dehydro-3-deoxy-D-arabino-heptonate7-phohsphate transport
   7-phospho-2-dehydro-3-deoxy-D-arabino-heptonic acid (s_0349) <=> 7-phospho-2-dehydro-3-deoxy-D-arabino-heptonic acid (s_0350)  (cytoplasm)

17. 2-dehydropantoate transport
   2-dehydropantoate (s_0149) <=> 2-dehydropantoate (s_0150)  (cytoplasm)

18. 2-isopropylmalate transport
   2-isopropylmalate (s_0162) <=> 2-isopropylmalate (s_0164)  (cytoplasm)
   Genes: OAC1

19. 2-methyl-1-butanol transport
   2-methylbutanol (s_0169) <=> 2-methylbutanol (s_0171)  (cytoplasm)

20. 2-methylbutanal transport
   2-methylbutanal (s_0166) <=> 2-methylbutanal (s_0168)  (cytoplasm)

21. 2-methylpropanal transport
   isobutyraldehyde (s_0937) <=> isobutyraldehyde (s_0939)  (cytoplasm)

22. 2-oxobutanoate transporter
   2-oxobutanoate (s_0178) <=> 2-oxobutanoate (s_0179)  (cytoplasm)
   Genes: AQR1 or JEN1

23. 2-phenylethanol transport
   2-phenylethanol (s_0187) <=> 2-phenylethanol (s_0185)  (cytoplasm)

24. 3-carboxy-4-methyl-2-oxopentanoate transport
   (2S)-2-isopropyl-3-oxosuccinate (s_0010) <=> (2S)-2-isopropyl-3-oxosuccinate (s_0011)  (cytoplasm)

25. 3-methyl-2-oxopentanoate transport
   (S)-3-methyl-2-oxopentanoate (s_0056) <=> (S)-3-methyl-2-oxopentanoate (s_0060)  (cytoplasm)

26. 3-methylbutanal transport
   3-methylbutanal (s_0234) <=> 3-methylbutanal (s_0236)  (cytoplasm)
   Note: MetaNetX ID curated (PR #220)

27. 3-octaprenyl-4-hydroxybenzoate transport
   3-hexaprenyl-4-hydroxybenzoic acid (s_0215) <=> 3-hexaprenyl-4-hydroxybenzoic acid (s_0216)  (cytoplasm)

28. 4-aminobenzoate transport
   4-aminobenzoate (s_0271) <=> 4-aminobenzoate (s_0273)  (cytoplasm)

29. 4-aminobutanal transport
   4-aminobutanal (s_0274) <=> 4-aminobutanal (s_0275)  (cytoplasm)

30. 4-aminobutyrate transport
   gamma-aminobutyrate (s_0734) <=> gamma-aminobutyrate (s_0738)  (cytoplasm)

31. 4-hydroxy-2-oxoglutarate transport
   4-hydroxy-2-oxoglutarate (s_0282) <=> 4-hydroxy-2-oxoglutarate (s_0283)  (cytoplasm)

32. 4-hydroxybenzoate transport
   4-hydroxybenzoate (s_0286) <=> 4-hydroxybenzoate (s_0287)  (cytoplasm)

33. 5-aminolevulinate transport
   5-aminolevulinate (s_0315) <=> 5-aminolevulinate (s_0317)  (cytoplasm)

34. acetaldehyde transport
   acetaldehyde (s_0361) <=> acetaldehyde (s_0359)  (cytoplasm)

35. adenine transport
   adenine (s_0383) <=> adenine (s_0385)  (cytoplasm)

36. adenosine 3',5'-bisphosphate transport
   adenosine 3',5'-bismonophosphate (s_0390) <=> adenosine 3',5'-bismonophosphate (s_0392)  (cytoplasm)
   Genes: MRX21

37. asparagine transport
   L-asparagine (s_0969) => L-asparagine (s_0971)  (cytoplasm)
   Genes: GNP1

38. CO2 transport
   CO2 (s_0456) <=> CO2 (s_0460)  (cytoplasm)

39. D-erythrose 4-phosphate transport
   D-erythrose 4-phosphate (s_0551) <=> D-erythrose 4-phosphate (s_0552)  (cytoplasm)

40. dhnpt transport
   7,8-dihydroneopterin (s_0343) <=> 7,8-dihydroneopterin (s_0344)  (cytoplasm)

41. dihydrofolate transport
   dihydrofolic acid (s_0625) <=> dihydrofolic acid (s_0626)  (cytoplasm)

42. dihydropteroate transport
   7,8-dihydropteroate (s_0347) <=> 7,8-dihydropteroate (s_0348)  (cytoplasm)
   Note: MetaNetX ID curated (PR #220)

43. dihydroxyacetone phosphate transport
   dihydroxyacetone phosphate (s_0632) <=> dihydroxyacetone phosphate (s_0629)  (cytoplasm)

44. ethanol transport, mitochondrial
   ethanol (s_0680) <=> ethanol (s_0682)  (cytoplasm)

45. farnesyl diphosphate transport
   farnesyl diphosphate (s_0190) <=> farnesyl diphosphate (s_0191)  (cytoplasm)

46. formate transport
   formate (s_0724) => formate (s_0722)  (cytoplasm)

47. glycerol-3-phosphate shuttle
   glycerol 3-phosphate (s_0767) <=> glycerol 3-phosphate (s_0770)  (cytoplasm)

48. glycine transport
   L-glycine (s_1003) <=> L-glycine (s_1005)  (cytoplasm)
   Genes: YMC1

49. glycoaldehyde transport
   glycolaldehyde (s_0775) <=> glycolaldehyde (s_0777)  (cytoplasm)

50. guanine transport
   guanine (s_0787) <=> guanine (s_0789)  (cytoplasm)

51. guanosine transport
   guanosine (s_0790) => guanosine (s_0792)  (cytoplasm)

52. hydroxymethylglutaryl-CoA transport
   3-hydroxy-3-methylglutaryl-CoA (s_0218) <=> 3-hydroxy-3-methylglutaryl-CoA (s_0221)  (cytoplasm)

53. indole-3-acetaldehyde transport
   indol-3-ylacetaldehyde (s_0850) <=> indol-3-ylacetaldehyde (s_0852)  (cytoplasm)

54. indole-3-acetate transport
   indole-3-acetate (s_0853) <=> indole-3-acetate (s_0854)  (cytoplasm)

55. isoamyl alcohol transport
   isoamylol (s_0929) <=> isoamylol (s_0931)  (cytoplasm)

56. isobutyl alcohol transport
   isobutanol (s_0932) <=> isobutanol (s_0934)  (cytoplasm)

57. L-alanine transport
   L-alanine (s_0957) => L-alanine (s_0955)  (cytoplasm)

58. L-erythro-4-hydroxyglutamate transport
   erythro-4-hydroxy-L-glutamic acid (s_0677) <=> erythro-4-hydroxy-L-glutamic acid (s_0678)  (cytoplasm)

59. L-isoleucine transport
   L-isoleucine (s_1018) => L-isoleucine (s_1016)  (cytoplasm)

60. L-proline transport
   L-proline (s_1035) <=> L-proline (s_1037)  (cytoplasm)

61. methionine transport
   L-methionine (s_1031) => L-methionine (s_1029)  (cytoplasm)
   Genes: GNP1

62. NH3 transport
   ammonium (s_0419) <=> ammonium (s_0421)  (cytoplasm)

63. O2 transport
   oxygen (s_1275) <=> oxygen (s_1278)  (cytoplasm)

64. panthetheine 4'-phosphate transport
   pantetheine 4'-phosphate (s_1307) <=> pantetheine 4'-phosphate (s_1308)  (cytoplasm)

65. phenylacetaldehyde transport
   phenylacetaldehyde (s_1318) <=> phenylacetaldehyde (s_1320)  (cytoplasm)

66. phenylalanine transport
   L-phenylalanine (s_1032) => L-phenylalanine (s_1034)  (cytoplasm)

67. protoporphyrinogen IX transport
   protoporphyrinogen (s_1384) <=> protoporphyrinogen (s_1385)  (cytoplasm)

68. PRPP transport
   PRPP (s_1386) <=> PRPP (s_1387)  (cytoplasm)

69. pyrophosphate transport
   diphosphate (s_0633) <=> diphosphate (s_0636)  (cytoplasm)

70. quinolinate transport
   quinolinate (s_1403) <=> quinolinate (s_1404)  (cytoplasm)

71. riboflavin transport
   riboflavin (s_1405) => riboflavin (s_1407)  (cytoplasm)

72. S-adenosyl-L-homocysteine transport
   S-adenosyl-L-homocysteine (s_1413) <=> S-adenosyl-L-homocysteine (s_1415)  (cytoplasm)

73. serine transport
   L-serine (s_1039) <=> L-serine (s_1042)  (cytoplasm)
   Genes: GNP1

74. threonine transport
   L-threonine (s_1045) => L-threonine (s_1047)  (cytoplasm)
   Genes: GNP1

75. tryptophan transport
   L-tryptophan (s_1048) => L-tryptophan (s_1050)  (cytoplasm)

76. tryptophol transport
   tryptophol (s_1529) <=> tryptophol (s_1531)  (cytoplasm)

77. tyrosine transport
   L-tyrosine (s_1051) => L-tyrosine (s_1053)  (cytoplasm)

78. valine transport
   L-valine (s_1056) <=> L-valine (s_1058)  (cytoplasm)

79. water diffusion
   H2O (s_0803) <=> H2O (s_0807)  (cytoplasm)

80. proton leak
   H+ (s_0794) => H+ (s_0799)  (cytoplasm)

81. heme a transport
   heme a (s_0811) <=> heme a (s_3714)  (cytoplasm)

82. N-acetyl-L-glutamate transport
   N-acetyl-L-glutamate (s_4173) <=> N-acetyl-L-glutamate (s_1192)  (cytoplasm)
   Note: added after the Biolog update (PR #149); N-acetyl-L-glutamate_N Source

83. nicotinate transport
   H+ (s_0794) + nicotinate (s_1219) <=> H+ (s_0799) + nicotinate (s_1221)  (cytoplasm)

84. propionyl-CoA transport
   ATP + H2O + propionyl-CoA => ADP + H+ + phosphate + propionyl-CoA  (cytoplasm)
   Note: added after Gapfilling (PR #185); unknown transporter

85. oleate transport
   oleate (s_1260) <=> oleate (s_3677)  (cytoplasm)

86. L-glutamine transport
   L-glutamine (s_0999) <=> L-glutamine (s_3755)  (cytoplasm)

87. O-acetyl-L-serine transport
   O-acetyl-L-serine (s_1234) <=> O-acetyl-L-serine (s_3905)  (cytoplasm)

88. hydrogen sulfide transport
   hydrogen sulfide (s_0841) <=> hydrogen sulfide (s_3906)  (cytoplasm)

89. L-cysteinylglycine transport
   H+ (s_0794) + L-cysteinylglycine (s_0983) <=> H+ (s_0799) + L-cysteinylglycine (s_3925)  (cytoplasm)

90. thiosulfate transport
   thiosulfate (s_4113) <=> thiosulfate (s_4010)  (cytoplasm)

91. sulphite transport
   sulphite (s_1469) <=> sulphite (s_4011)  (cytoplasm)

92. ethyl hexanoate transport, mitochondrial
   ethyl hexanoate (s_4212) <=> ethyl hexanoate (s_4221)  (cytoplasm)
   Note: added for FA ester pathways (PR #190)

93. ethyl octanoate transport, mitochondrial
   ethyl octanoate (s_4214) <=> ethyl octanoate (s_4222)  (cytoplasm)
   Note: added for FA ester pathways (PR #190)

94. ethyl butanoate transport, mitochondrial
   ethyl butanoate (s_4216) <=> ethyl butanoate (s_4223)  (cytoplasm)
   Note: added for FA ester pathways (PR #190)

95. hexyl acetate transport, mitochondrial
   hexyl acetate (s_4218) => hexyl acetate (s_4224)  (cytoplasm)
   Note: added for FA ester pathways (PR #190)

96. ethyl decanoate transport, mitochondrial
   ethyl decanoate (s_4220) => ethyl decanoate (s_4225)  (cytoplasm)
   Note: added for FA ester pathways (PR #190)

97. ethyl acetate transport, mitochondrial
   ethyl acetate (s_4231) => ethyl acetate (s_0685)  (cytoplasm)
   Note: added for FA ester pathways (PR #190)

98. 1-propyl alcohol transport, mitochondrial
   propanol (s_4235) <=> propanol (s_4233)  (cytoplasm)
   Note: added for FA ester pathways (PR #190)

99. methionol transport, mitochondrial
   methionol (s_4241) <=> methionol (s_4239)  (cytoplasm)
   Note: added for FA ester pathways (PR #190)

100. tyrosol transport, mitochondrial
   tyrosol (s_4247) <=> tyrosol (s_4245)  (cytoplasm)
   Note: added for FA ester pathways (PR #190)

101. ethyl propionate transport, mitochondrial
   ethyl propionate (s_4253) <=> ethyl propionate (s_4261)  (cytoplasm)
   Note: added for FA ester pathways (PR #190)

102. polyphosphate transport, c-m
   H+ (s_0794) + polyphosphate (s_4018) <=> H+ (s_0799) + polyphosphate (s_4291)  (cytoplasm)
   Note: Volatile esters and polyphosphate curation (PR #337)

103. 2-oxoadipate and 2-oxoglutarate transport
   2-oxoadipic acid (s_0177) + 2-oxoglutarate (s_0180) <=> 2-oxoadipic acid (s_0176) + 2-oxoglutarate (s_0182)  (cytoplasm)
   Genes: ODC2 or ODC1

104. AKG transporter, mitochonrial
   2-oxoglutarate (s_0180) + citrate (s_0524) <=> 2-oxoglutarate (s_0182) + citrate (s_0522)  (cytoplasm)
   Genes: YHM2

105. oxoglutarate/malate exchange
   (S)-malate (s_0066) + 2-oxoglutarate (s_0182) => (S)-malate (s_0068) + 2-oxoglutarate (s_0180)  (cytoplasm)
   Genes: ODC2 or ODC1

106. citrate transport
   citrate (s_0522) + phosphoenolpyruvate (s_1361) <=> citrate (s_0524) + phosphoenolpyruvate (s_1360)  (cytoplasm)
   Genes: CTP1

Subsystem: Transport [c, m]